De Novo Triacylglycerol Biosynthesis TG(i-24:0/i-18:0/i-18:0) (SMP0111828, PW112871)

Organism: Bos taurus
Category: Metabolic
Propagated by homology from PW044075

Summary
A triglyceride (TG, triacylglycerol, TAG, or triacylglyceride) is an ester derived from glycerol and three fatty acids. Triglycerides are the main constituents of body fat in humans and other animals, as well as vegetable fat. They are also present in the blood to enable the bidirectional transference of adipose fat and blood glucose from the liver, and are a major component of human skin oils (Wikipedia). De novo biosynthesis of triglycerides is also known as the phosphatidic acid pathway, and it is mainly associated with the liver and adipose tissue. All membrane-localized enzymes are coloured dark green in the image. First, dihydroxyacetone phosphate (or glycerone phosphate) from glycolysis is used by the cytosolic enzyme glycerol-3-phosphate dehydrogenase [NAD(+)] to synthesize sn-glycerol 3-phosphate. Second, the mitochondrial outer membrane enzyme glycerol-3-phosphate acyltransferase esterifies an acyl-group to the sn-1 position of sn-glycerol 3-phosphate to form 1-acyl-sn-glycerol 3-phosphate (lysophosphatidic acid or LPA). The next three steps are localized to the endoplasmic reticulum membrane. The enzyme 1-acyl-sn-glycerol-3-phosphate acyltransferase converts LPA into phosphatidic acid (1,2-diacyl-sn-glycerol 3-phosphate) by esterifying an acyl-group to the sn-2 position of the glycerol backbone. Next, magnesium-dependent phosphatidate phosphatase catalyzes the conversion of phosphatidic acid into diacylglycerol. Last, the enzyme diacylglycerol O-acyltransferase synthesizes triacylglycerol from diacylglycerol and a fatty acyl-CoA.

Reactions and transport
1. NADH + Dihydroxyacetone phosphate + Hydrogen Ion => NAD + Glycerol 3-phosphate; catalysed by Glycerol-3-phosphate dehydrogenase [NAD(+)], cytoplasmic (GPD1)
2. Isotetracosanoyl-CoA + Glycerol 3-phosphate => Coenzyme A + LPA(i-24:0/0:0); catalysed by Dihydroxyacetone phosphate acyltransferase (GNPAT)
3. Transport: LPA(i-24:0/0:0) [Mitochondrial Outer Membrane] => LPA(i-24:0/0:0) [Endoplasmic Reticulum Membrane]
4. Isooctadecanoyl-CoA + LPA(i-24:0/0:0) => Coenzyme A + PA(i-24:0/i-18:0); catalysed by 1-acyl-sn-glycerol-3-phosphate acyltransferase alpha (AGPAT1)
5. Water + PA(i-24:0/i-18:0) => DG(i-24:0/i-18:0/0:0) + Phosphate; catalysed by Lipin 1 (LPIN1)
6. DG(i-24:0/i-18:0/0:0) + Isooctadecanoyl-CoA => Coenzyme A + TG(i-24:0/i-18:0/i-18:0); catalysed by Diacylglycerol O-acyltransferase 1 (DGAT1)

Linked pathways
Glycolysis via Dihydroxyacetone phosphate

Proteins
Glycerol-3-phosphate dehydrogenase [NAD(+)], cytoplasmic (GPD1, Q5EA88); Dihydroxyacetone phosphate acyltransferase (GNPAT, A4IF87); Lipin 1 (LPIN1, E1BPE8); Diacylglycerol O-acyltransferase 1 (DGAT1, Q8MK44); 1-acyl-sn-glycerol-3-phosphate acyltransferase alpha (AGPAT1, Q95JH2)

Metabolites
Coenzyme A; DG(i-24:0/i-18:0/0:0); Dihydroxyacetone phosphate; Glycerol 3-phosphate; Hydrogen Ion; Isooctadecanoyl-CoA; Isotetracosanoyl-CoA; LPA(i-24:0/0:0); NAD; NADH; PA(i-24:0/i-18:0); Phosphate; TG(i-24:0/i-18:0/i-18:0); Water

References
PMID 8944226